# Cardiolipin Biosynthesis CL(20:5(5Z,8Z,11Z,14Z,17Z)/14:0/20:4(5Z,8Z,11Z,14Z)/22:5(7Z,10Z,13Z,16Z,19Z)) (SMP0229488)

Organism: Homo sapiens
Category: Metabolite Pathway / Metabolic

## Summary
Cardiolipin (CL) is an important component of the inner mitochondrial membrane where it constitutes about 20% of the total lipid composition. It is essential for the optimal function of numerous enzymes that are involved in mitochondrial energy metabolism (Wikipedia). Cardiolipin biosynthesis occurs mainly in the mitochondria, but there also exists an alternative synthesis route for CDP-diacylglycerol that takes place in the endoplasmic reticulum. This second route may supplement this pathway. All membrane-localized enzymes are coloured dark green in the image. First, dihydroxyacetone phosphate (or glycerone phosphate) from glycolysis is used by the cytosolic enzyme glycerol-3-phosphate dehydrogenase [NAD(+)] to synthesize sn-glycerol 3-phosphate. Second, the mitochondrial outer membrane enzyme glycerol-3-phosphate acyltransferase esterifies an acyl-group to the sn-1 position of sn-glycerol 3-phosphate to form 1-acyl-sn-glycerol 3-phosphate (lysophosphatidic acid or LPA). Third, the enzyme 1-acyl-sn-glycerol-3-phosphate acyltransferase converts LPA into phosphatidic acid (PA or 1,2-diacyl-sn-glycerol 3-phosphate) by esterifying an acyl-group to the sn-2 position of the glycerol backbone. PA is then transferred to the inner mitochondrial membrane to continue cardiolipin synthesis. Fourth, magnesium-dependent phosphatidate cytidylyltransferase catalyzes the conversion of PA into CDP-diacylglycerol. Fifth, CDP-diacylglycerol--glycerol-3-phosphate 3-phosphatidyltransferase synthesizes phosphatidylglycerophosphate (PGP). Sixth, phosphatidylglycerophosphatase and protein-tyrosine phosphatase dephosphorylates PGP to form phosphatidylglycerol (PG). Last, cardiolipin synthase catalyzes the synthesis of cardiolipin by transferring a phosphatidyl group from a second CDP-diacylglycerol to PG. It requires a divalent metal cation cofactor.

## Reactions among these elements
1. Dihydroxyacetone phosphate + NADH => Glycerol 3-phosphate + NAD; catalyst: Glycerol-3-phosphate dehydrogenase [NAD(+)], cytoplasmic (GPD1)
2. Eicosapentaenoyl-CoA + Glycerol 3-phosphate => Coenzyme A + LysoPA(20:5(5Z,8Z,11Z,14Z,17Z)/0:0); catalyst: Glycerol-3-phosphate acyltransferase (GPAM)

## Proteins
Glycerol-3-phosphate dehydrogenase [NAD(+)], cytoplasmic (GPD1, P21695); 1-Acyl-sn-glycerol-3-phosphate acyltransferase epsilon (AGPAT5, Q9NUQ2); Phosphatidate cytidylyltransferase 2 (CDS2, O95674); CDP-diacylglycerol--glycerol-3-phosphate 3-phosphatidyltransferase, mitochondrial (PGS1, Q32NB8); Phosphatidylglycerophosphatase and protein-tyrosine phosphatase 1 (PTPMT1, Q8WUK0); Cardiolipin synthase (CRLS1, Q9UJA2); Glycerol-3-phosphate acyltransferase

## Genes in the diagram
GPAM

## Metabolites
CDP-DG(20:4(5Z,8Z,11Z,14Z)/22:5(7Z,10Z,13Z,16Z,19Z)); Coenzyme A; Cytidine monophosphate; Cytidine triphosphate; Dihydroxyacetone phosphate; Eicosapentaenoyl-CoA; Glycerol 3-phosphate; Hydrogen Ion; LysoPA(20:5(5Z,8Z,11Z,14Z,17Z)/0:0); NAD; NADH; PA(20:5(5Z,8Z,11Z,14Z,17Z)/14:0); PG(16:0/16:0); Phosphate; Pyrophosphate; Tetradecanoyl-CoA ; Water

## References
PMID 16678169, PMID 21173190, PMID 22409430, PMID 18238778, PMID 16460752, PMID 24549054, PMID 7772607, PMID 14702039, PMID 17974005